Organism: Mus musculus
Category: Metabolite Pathway / Metabolic

## Description
Phosphatidylethanolamines (PE) are a class of phospholipids that incorporate a phosphoric acid headgroup into a diacylglycerol backbone. They are the second most abundant phospholipid in eukaryotic cell membranes, and contrary to phosphatidylcholine, it is concentrated with phosphatidylserine in the cell membrane's inner leaflet. In the visualization, all enzymes that are dark green in colour are membrane-localized. The first pathway synthesizes phosphatidylethanolamine from ethanolamine via the Kennedy pathway. First, the cytosol-localized enzyme choline/ethanolamine kinase catalyzes the conversion of choline into phosphocholine. Second, choline-phosphate cytidylyltransferase, localized to the endoplasmic reticulum membrane, catalyzes the conversion of phosphocholine to CDP-choline. Last, choline/ethanolaminephosphotransferase catalyzes phosphatidylcholine biosynthesis from CDP-choline. It requires either magnesium or manganese ions as cofactors. Phosphatidylethanolamine is also synthesized from phosphatidylserine at the mitochondrial inner membrane by phosphatidylserine decarboxylase. Phosphatidylserine, itself, is synthesized using a base-exchange reaction with phosphatidylcholine. This reaction is catalyzed by phosphatidylserine synthase which is located in the endoplasmic reticulum membrane.

## Reactions and transport
1. PC(18:3(6Z,9Z,12Z)/18:4(6Z,9Z,12Z,15Z)) + L-Serine => Choline + PS(18:3(6Z,9Z,12Z)/18:4(6Z,9Z,12Z,15Z)); enzyme: Phosphatidylserine synthase 1 (Ptdss1); EC 2.7.8.-
2. Transport: PS(18:3(6Z,9Z,12Z)/18:4(6Z,9Z,12Z,15Z)) [Endoplasmic Reticulum Membrane] => PS(18:3(6Z,9Z,12Z)/18:4(6Z,9Z,12Z,15Z)) [Mitochondrial Inner Membrane]
3. PS(18:3(6Z,9Z,12Z)/18:4(6Z,9Z,12Z,15Z)) => PE(18:3(6Z,9Z,12Z)/18:4(6Z,9Z,12Z,15Z)) + Carbon dioxide; enzyme: Phosphatidylserine decarboxylase proenzyme, mitochondrial (Pisd)
4. Transport: PE(18:3(6Z,9Z,12Z)/18:4(6Z,9Z,12Z,15Z)) [Endoplasmic Reticulum Membrane] => PE(18:3(6Z,9Z,12Z)/18:4(6Z,9Z,12Z,15Z)) [Mitochondrial Inner Membrane]
5. Ethanolamine + Adenosine triphosphate => Adenosine diphosphate + Hydrogen Ion + O-Phosphoethanolamine; enzyme: Choline kinase alpha (Chka); EC 2.7.1.82
6. Cytidine triphosphate + O-Phosphoethanolamine => CDP-Ethanolamine + Pyrophosphate; enzyme: Ethanolamine-phosphate cytidylyltransferase (Pcyt2); EC 2.7.7.14
7. CDP-Ethanolamine + DG(18:3(6Z,9Z,12Z)/18:4(6Z,9Z,12Z,15Z)/0:0) => Cytidine monophosphate + PE(18:3(6Z,9Z,12Z)/18:4(6Z,9Z,12Z,15Z)); enzyme: Choline/ethanolaminephosphotransferase 1 (Cept1)

## Linked pathways
Phosphatidylcholine Biosynthesis via PC(18:3(6Z,9Z,12Z)/18:4(6Z,9Z,12Z,15Z))

## Proteins
Phosphatidylserine synthase 1 (Ptdss1, Q99LH2); Ethanolamine-phosphate cytidylyltransferase (Pcyt2, Q922E4); Choline kinase alpha (Chka, O54804); Choline/ethanolaminephosphotransferase 1 (Cept1, Q8BGS7); Phosphatidylserine decarboxylase proenzyme, mitochondrial (Pisd, Q8BSF4)

## Metabolites
Adenosine diphosphate; Adenosine triphosphate; CDP-Ethanolamine; Carbon dioxide; Choline; Cytidine monophosphate; Cytidine triphosphate; DG(18:3(6Z,9Z,12Z)/18:4(6Z,9Z,12Z,15Z)/0:0); Ethanolamine; Hydrogen Ion; L-Serine; O-Phosphoethanolamine; PC(18:3(6Z,9Z,12Z)/18:4(6Z,9Z,12Z,15Z)); PE(18:3(6Z,9Z,12Z)/18:4(6Z,9Z,12Z,15Z)); PS(18:3(6Z,9Z,12Z)/18:4(6Z,9Z,12Z,15Z)); Pyrophosphate

## References
PMID 19468303, PMID 15489334, PMID 15161093, PMID 21183079, PMID 10432300, PMID 16141072, PMID 6862014

Pathway: Phosphatidylethanolamine Biosynthesis PE(18:3(6Z,9Z,12Z)/18:4(6Z,9Z,12Z,15Z)) (SMP0071512, PW072528)